Carbon fixation in photosynthetic organisms - Corynebacterium pseudotuberculosis C231
KEGG pathway cpq00710
Organism: Corynebacterium pseudotuberculosis C231 (Prokaryotes > Bacteria > Actinomycetota > Corynebacterium)
Genes are placed on KEGG's reference pathway by orthology. The organism may not use every step.
Class: Metabolism > Energy metabolism

[CAM (Crassulacean acid metabolism), dark (module M00168, complete in this genome)]
1) Phosphoenolpyruvate + CO2 => Oxaloacetate. Orthophosphate + Oxaloacetate <=> H2O + Phosphoenolpyruvate + CO2 (R00345, EC 4.1.1.31). Catalysed by phosphoenolpyruvate carboxylase: CPC231_05575.
2) Oxaloacetate => (S)-Malate. (S)-Malate + NAD+ <=> Oxaloacetate + NADH + H+ (R00342, EC 1.1.1.37). Catalysed by malate dehydrogenase: CPC231_08030.

[Reductive pentose phosphate cycle (Calvin cycle) (module M00165, partly present)]
1) CO2 + D-Ribulose 1,5-bisphosphate => 3-Phospho-D-glycerate. Reaction R00024. No gene is listed for this step.
2) 3-Phospho-D-glycerate => 3-Phospho-D-glyceroyl phosphate. ATP + 3-Phospho-D-glycerate <=> ADP + 3-Phospho-D-glyceroyl phosphate (R01512, EC 2.7.2.3). Catalysed by phosphoglycerate kinase: pgk (CPC231_05585).
3) 3-Phospho-D-glyceroyl phosphate => D-Glyceraldehyde 3-phosphate. D-Glyceraldehyde 3-phosphate + Orthophosphate + NAD+ <=> 3-Phospho-D-glyceroyl phosphate + NADH + H+ (R01061, EC 1.2.1.12). Catalysed by glyceraldehyde 3-phosphate dehydrogenase (phosphorylating): CPC231_03485, gap (CPC231_05590).
4) D-Glyceraldehyde 3-phosphate <=> Glycerone phosphate (R01015, EC 5.3.1.1). Catalysed by triosephosphate isomerase (TIM): CPC231_05580.
5) D-Glyceraldehyde 3-phosphate + Glycerone phosphate => D-Fructose 1,6-bisphosphate. D-Fructose 1,6-bisphosphate <=> Glycerone phosphate + D-Glyceraldehyde 3-phosphate (R01068, EC 4.1.2.13). Catalysed by fructose-bisphosphate aldolase, class II: fbaA (CPC231_09410).
6) D-Fructose 1,6-bisphosphate => D-Fructose 6-phosphate. D-Fructose 1,6-bisphosphate + H2O <=> D-Fructose 6-phosphate + Orthophosphate (R00762, EC 3.1.3.11). Catalysed by fructose-1,6-bisphosphatase II: glpX (CPC231_03710).
7) D-Fructose 6-phosphate + D-Glyceraldehyde 3-phosphate <=> D-Erythrose 4-phosphate + D-Xylulose 5-phosphate (R01067, EC 2.2.1.1). Catalysed by transketolase: CPC231_05545.
8) D-Erythrose 4-phosphate + Glycerone phosphate => Sedoheptulose 1,7-bisphosphate. Sedoheptulose 1,7-bisphosphate <=> Glycerone phosphate + D-Erythrose 4-phosphate (R01829, EC 4.1.2.13). Catalysed by fructose-bisphosphate aldolase, class II: fbaA.
9) From the product of step 7: D-Erythrose 4-phosphate + D-Fructose 6-phosphate => Sedoheptulose 7-phosphate + D-Glyceraldehyde 3-phosphate. Sedoheptulose 7-phosphate + D-Glyceraldehyde 3-phosphate <=> D-Erythrose 4-phosphate + D-Fructose 6-phosphate (R08575, EC 2.2.1.2). Catalysed by transaldolase: tal (CPC231_05550).
10) From the product of step 8: Sedoheptulose 1,7-bisphosphate => Sedoheptulose 7-phosphate. Reaction R01845. No gene is listed for this step.
11) Sedoheptulose 7-phosphate + D-Glyceraldehyde 3-phosphate <=> D-Ribose 5-phosphate + D-Xylulose 5-phosphate (R01641, EC 2.2.1.1). Catalysed by transketolase: CPC231_05545.
12) D-Ribose 5-phosphate <=> D-Ribulose 5-phosphate (R01056, EC 5.3.1.6). Catalysed by ribose 5-phosphate isomerase B: CPC231_08090.
13) From the product of step 11: D-Xylulose 5-phosphate => D-Ribulose 5-phosphate. D-Ribulose 5-phosphate <=> D-Xylulose 5-phosphate (R01529, EC 5.1.3.1). Catalysed by ribulose-phosphate 3-epimerase: rpe (CPC231_05640).
14) D-Ribulose 5-phosphate => D-Ribulose 1,5-bisphosphate. Reaction R01523. No gene is listed for this step.

[Modules complete in this genome]
* CAM (Crassulacean acid metabolism), dark (M00168)
